Cardiolipin Biosynthesis CL(13:0/i-16:0/i-17:0/21:0) (SMP0198171)

Organism: Homo sapiens
Category: Metabolite Pathway / Metabolic

Summary
Cardiolipin (CL) is an important component of the inner mitochondrial membrane where it constitutes about 20% of the total lipid composition. It is essential for the optimal function of numerous enzymes that are involved in mitochondrial energy metabolism (Wikipedia). Cardiolipin biosynthesis occurs mainly in the mitochondria, but there also exists an alternative synthesis route for CDP-diacylglycerol that takes place in the endoplasmic reticulum. This second route may supplement this pathway. All membrane-localized enzymes are coloured dark green in the image. First, dihydroxyacetone phosphate (or glycerone phosphate) from glycolysis is used by the cytosolic enzyme glycerol-3-phosphate dehydrogenase [NAD(+)] to synthesize sn-glycerol 3-phosphate. Second, the mitochondrial outer membrane enzyme glycerol-3-phosphate acyltransferase esterifies an acyl-group to the sn-1 position of sn-glycerol 3-phosphate to form 1-acyl-sn-glycerol 3-phosphate (lysophosphatidic acid or LPA). Third, the enzyme 1-acyl-sn-glycerol-3-phosphate acyltransferase converts LPA into phosphatidic acid (PA or 1,2-diacyl-sn-glycerol 3-phosphate) by esterifying an acyl-group to the sn-2 position of the glycerol backbone. PA is then transferred to the inner mitochondrial membrane to continue cardiolipin synthesis. Fourth, magnesium-dependent phosphatidate cytidylyltransferase catalyzes the conversion of PA into CDP-diacylglycerol. Fifth, CDP-diacylglycerol--glycerol-3-phosphate 3-phosphatidyltransferase synthesizes phosphatidylglycerophosphate (PGP). Sixth, phosphatidylglycerophosphatase and protein-tyrosine phosphatase dephosphorylates PGP to form phosphatidylglycerol (PG). Last, cardiolipin synthase catalyzes the synthesis of cardiolipin by transferring a phosphatidyl group from a second CDP-diacylglycerol to PG. It requires a divalent metal cation cofactor.

References
PMID 16678169, PMID 21173190, PMID 22409430, PMID 16460752, PMID 24549054, PMID 7772607, PMID 14702039, PMID 17974005